mitoMAP (repaired Mouse-GEM GPR patch) (james-os/Metabolic-pipeline): Folate cytosolic
Organism: Mus musculus
7 reactions and 9 genes.

reaction | equation | compartment | EC | gene rule | PMID
FOLR2 Folate + NADPH + H+ --> Dihydrofolate + NADP+ | Folate + NADPH → Dihydrofolate + NADP | cytosol | 1.5.1.3 | Dhfr or ENSG00000228716 | - Closed in the default model.
DHFR Dihydrofolate + NADPH + H+ --> Tetrahydrofolate + NADP+ | Dihydrofolate + H + NADPH → NADP + Tetrahydrofolate | cytosol | 1.5.1.3 | Dhfr or ENSG00000228716 | - Closed in the default model.
FTHFL Tetrahydrofolate + Formate + ATP --> ADP + Orthophosphate + 10-Formyltetrahydrofolate | ATP + Formate + Tetrahydrofolate → 10-Formyltetrahydrofolate + ADP + Orthophosphate | cytosol | - | Mthfd1 or ENSG00000100714 | 20645850
MTHFC 5,10-Methenyltetrahydrofolate + H2O --> 10-Formyltetrahydrofolate + H+ | H2O + 5,10-Methenyltetrahydrofolate ⇌ 10-Formyltetrahydrofolate + H | cytosol | 1.5.1.15, 3.5.4.9 | Mthfd1 or Mthfd2l or ENSG00000100714 or ENSG00000163738 | -
FTHFDH 10-Formyltetrahydrofolate + NADP+ + H2O --> Tetrahydrofolate + CO2 + NADPH + H+ | 10-Formyltetrahydrofolate + H2O + NADP → CO2 + H + NADPH + Tetrahydrofolate | cytosol | 1.5.1.6 | Aldh1l1 or ENSG00000144908 | -
MTHFD 5,10-Methylenetetrahydrofolate + NADP+ --> 5,10-Methenyltetrahydrofolate + NADPH | 5,10-Methylenetetrahydrofolate + NADP ⇌ 5,10-Methenyltetrahydrofolate + NADPH | cytosol | 1.5.1.5 | Mthfd1 or ENSG00000100714 | -
FTCD 5-Formiminotetrahydrofolate + H+ --> 5,10-Methenyltetrahydrofolate + Ammonia | 5-Formiminotetrahydrofolate + 2 H ⇌ 5,10-Methenyltetrahydrofolate + Ammonia | cytosol | 4.3.1.4 | Ftcd or Ftcd | -